Streptomycin biosynthesis - Streptomyces sp. CMC78
KEGG pathway stcm00521
Organism: Streptomyces sp. CMC78 (Prokaryotes > Bacteria > Actinomycetota > Streptomyces)
The steps and any description are KEGG's general ones. This genome's genes are matched to them by orthology.
Only part of this genome's gene assignments is listed here.
Class: Metabolism > Biosynthesis of other secondary metabolites

Reactions
D-Glucose 1-phosphate <=> D-Glucose 6-phosphate (R08639, EC 5.4.2.2). Catalysed by phosphoglucomutase: pgm (SCMC78_71600).
myo-Inositol => 2,4,6/3,5-Pentahydroxycyclohexanone. myo-Inositol + NAD+ <=> 2,4,6/3,5-Pentahydroxycyclohexanone + NADH + H+ (R01183, EC 1.1.1.18). Catalysed by myo-inositol 2-dehydrogenase / D-chiro-inositol 1-dehydrogenase: SCMC78_10190.
D-Glucose => D-Glucose 6-phosphate. ATP + D-Glucose <=> ADP + D-Glucose 6-phosphate (R00299, EC 2.7.1.2). Catalysed by glucokinase: SCMC78_10140, SCMC78_40740.
